Valine, leucine, and isoleucine metabolism in an organism or community that the file does not name
Subsystem of B_vulgatus (behzadk/ParaGEM), a genome-scale metabolic model of an organism or community that the file does not name. It holds 15 reactions and 12 genes.
The model file names no subsystems; reactions are grouped by the subsystem or pathway that their identifiers have in BiGG, VMH, KEGG or MetaCyc, so a group may be only a fragment of its pathway.

1. Acetolactate synthase, EC 2.2.1.6
   H+ + 2 Pyruvate -> (S)-2-Acetolactate + CO2  (cytosol)
   Genes: ABR40212_1 or (ABR39936_1 and ABR40212_1) or (ABR40212_1 and ABR40213_1)

2. Ketol-acid reductoisomerase (2,3-dihydroxy-3-methylbutanoate), EC 1.1.1.86
   (R)-2,3-Dihydroxy-3-methylbutanoate + NADP+ <-> (S)-2-Acetolactate + H+ + NADPH  (cytosol)

3. Dihydroxy-acid dehydratase (2,3-dihydroxy-3-methylbutanoate), EC 4.2.1.9
   (R)-2,3-Dihydroxy-3-methylbutanoate -> 3-Methyl-2-oxobutanoate + H2O  (cytosol)
   Genes: ABR40211_1

4. 2-isopropylmalate synthase, EC 2.3.3.13
   3-Methyl-2-oxobutanoate + Acetyl-CoA + H2O -> 3-Carboxy-3-hydroxy-4-methylpentanoate + CoA + H+  (cytosol)
   Genes: ABR39671_1 or ABR39674_1

5. 2-isopropylmalate hydratase, EC 4.2.1.33
   2-Isopropylmaleate + H2O <-> 3-Carboxy-3-hydroxy-4-methylpentanoate  (cytosol)
   Genes: ABR39672_1 or (ABR39672_1 and ABR39673_1)

6. Valine transaminase, EC 2.6.1.6
   2-Oxoglutarate + L-Valine <-> 3-Methyl-2-oxobutanoate + L-Glutamate  (cytosol)
   Genes: ABR37989_1 Closed in the default model.

7. Isoleucine transaminase, EC 2.6.1.42
   2-Oxoglutarate + L-Isoleucine <-> (S)-3-Methyl-2-oxopentanoate + L-Glutamate  (cytosol)
   Genes: ABR37989_1

8. Leucine transaminase, EC 2.6.1.67
   2-Oxoglutarate + L-Leucine <-> 4-Methyl-2-oxopentanoate + L-Glutamate  (cytosol)
   Genes: ABR37989_1

9. 3-isopropylmalate dehydrogenase, EC 1.1.1.85
   3-Carboxy-2-hydroxy-4-methylpentanoate + NAD+ -> 3-Carboxy-4-methyl-2-oxopentanoate + H+ + NADH  (cytosol)
   Genes: ABR39675_1

10. 2-Oxo-4-methyl-3-carboxypentanoate decarboxylation, EC 1.1.1.85
   3-Carboxy-4-methyl-2-oxopentanoate + H+ -> 4-Methyl-2-oxopentanoate + CO2  (cytosol)
   Genes: ABR39675_1 (can also be spontaneous)

11. 3-isopropylmalate dehydratase, EC 4.2.1.33
   3-Carboxy-2-hydroxy-4-methylpentanoate <-> 2-Isopropylmaleate + H2O  (cytosol)
   Genes: ABR39672_1 or (ABR39672_1 and ABR39673_1)

12. L-threonine deaminase, EC 4.3.1.19
   L-Threonine -> 2-Oxobutanoate + Ammonium  (cytosol)
   Genes: ABR40102_1 or ABR41495_1

13. 2-aceto-2-hydroxybutanoate synthase, EC 2.2.1.6
   2-Oxobutanoate + H+ + Pyruvate -> (S)-2-Aceto-2-hydroxybutanoate + CO2  (cytosol)
   Genes: (ABR39936_1 and ABR40212_1) or (ABR40212_1 and ABR40213_1)

14. Ketol-acid reductoisomerase (2-Acetolactate), EC 1.1.1.86
   (S)-2-Aceto-2-hydroxybutanoate + H+ + NADPH <-> (R)-2,3-Dihydroxy-3-methylpentanoate + NADP+  (cytosol)

15. Dihydroxy-acid dehydratase (2,3-dihydroxy-3-methylpentanoate), EC 4.2.1.9
   (R)-2,3-Dihydroxy-3-methylpentanoate -> (S)-3-Methyl-2-oxopentanoate + H2O  (cytosol)
   Genes: ABR40211_1

Genes: ABR39936_1, ABR40212_1, ABR40213_1, ABR40211_1, ABR37989_1, ABR39675_1, ABR39672_1, ABR39673_1, ABR39671_1, ABR39674_1, ABR40102_1, ABR41495_1